Cell wall biosynthesis in Lactobacillus mucosae LM1
Subsystem of AGORA 1.03 Lactobacillus mucosae LM1, a genome-scale metabolic model of Lactobacillus mucosae LM1. It holds 60 reactions and 25 genes.

reaction | equation | compartment | EC | gene rule | PMID
CDPEAS: R07384 | CMP + 2 proton + Plasmenylethanolamine <=> 1-Alkenyl-2-acylglycerol + CDP-ethanolamine(1-) | cytosol | - | g.24465.CDS.536 | -
CDPGLYCGPT: CDP-glycerol polyglycerophosphate glycerophosphotransferase | N-Acetyl-beta-D-mannosaminyl-1,4-N-acetyl-D- glucosaminyldiphosphoundecaprenol + 45 CDPglycerol <=> 45 CMP + 45 proton + Prenol-45n teichoic acid | cytosol | - | unknown gene | -
ALAPGPL: D-alanine-polyphosphoribitol ligase | 45 D-alanine + 45 ATP + Prenol-45n teichoic acid => 45 AMP + 45 Water + 45 Diphosphate + Prenol-45n teichoic acid-alanine substituted | cytosol | - | g.24465.CDS.202 and g.24465.CDS.562 and g.24465.CDS.80 and g.24465.CDS.828 | -
TECAAE: Teichoic acid D-alanine substituted export | Peptidoglycan polymer (n-1 subunits) + Prenol-45n teichoic acid-alanine substituted <=> glycerol teichoic acid (n=45), linked, D-ala substituted + Undecaprenyl phosphate | cytosol | - | unknown gene | -
ACGAMT: UDP-N-acetylglucosamine:undecaprenylphosphate N-acetylglucosamine -1-phosphate transferase | UDP-N-acetyl-alpha-D-glucosamine(2-) + Undecaprenyl phosphate => UMP + Undecaprenyl diphospho N-acetyl-glucosamine | cytosol | - | unknown gene | -
TECA4S: Minor teichoic acid synthesis (n=30) | Water + 30 UDP-N-acetyl-D-galactosamine(2-) + 30 UDPglucose <=> minor teichoic acid (acetylgalactosamine glucose phosphate, n=30) + 30 UDP + 30 UMP | cytosol | - | unknown gene | -
TEICH45: teichuronic acid n=45 unlinked GalNAc-GlcA repeated | 45 UDP-N-acetyl-D-galactosamine(2-) + 45 UDP-D-glucuronate <=> 45 proton + teichuronic acid (GlcA + GalNac, 45 repeating unit) + 45 UDP + 45 UMP | cytosol | - | unknown genes and g.24465.CDS.997 and unknown genes | -
PAPPT2: phospho-N-acetylmuramoyl-pentapeptide-transferase (gamma-glutamate) | UDP-N-acetylmuramoyl-L-alanyl-gamma-D-glutamyl-L-lysyl-D-alanyl-D-alanine + Undecaprenyl phosphate => Undecaprenyl-diphospho-N-acetylmuramoyl-L-alanyl-gamma-D-glutamyl-L-lysyl-D-alanyl-D-alanine + UMP | cytosol | 2.7.8.13 | g.24465.CDS.536 | -
UAGPT2: UDP-N-acetylglucosamine-N-acetylmuramyl-(pentapeptide)pyrophosphoryl-undecaprenol N-acetylglucosamine transferase | Undecaprenyl-diphospho-N-acetylmuramoyl-L-alanyl-gamma-D-glutamyl-L-lysyl-D-alanyl-D-alanine + UDP-N-acetyl-alpha-D-glucosamine(2-) => proton + Undecaprenyl-diphospho-N-acetylmuramoyl-(N-acetylglucosamine)-L-alanyl-gamma-D-glutamyl-L-lysyl-D-alanyl-D-alanine + UDP | cytosol | 2.4.1.227 | g.24465.CDS.297 | -
GLNSP2: glutamine synthetase (uaaGgla) | ATP + Ammonium + Undecaprenyl-diphospho-N-acetylmuramoyl-(N-acetylglucosamine)-L-alanyl-gamma-D-glutamyl-L-lysyl-D-alanyl-D-alanine => ADP + proton + hydrogenphosphate + Undecaprenyl-diphospho-N-acetylmuramoyl-(N-acetylglucosamine)-L-alanyl-D-isoglutaminyl-L-lysyl-D-alanyl-D-alanine | cytosol | 6.3.1.2, 6.3.5.- | g.24465.CDS.928 | -
PAPPT3: phospho-N-acetylmuramoyl-pentapeptide-transferase (meso-2,6-diaminopimelate) | Undecaprenyl phosphate + UDP-N-acetylmuramoyl-L-alanyl-D-glutamyl-meso-2,6-diaminopimeloyl-D-alanyl-D-alanine => Undecaprenyl-diphospho-N-acetylmuramoyl-L-alanyl-D-glutamyl-meso-2,6-diaminopimeloyl-D-alanyl-D-alanine + UMP | cytosol | 2.7.8.13 | g.24465.CDS.536 | -
UAGPT3: UDP-N-acetylglucosamine-N-acetylmuramyl-(pentapeptide)pyrophosphoryl-undecaprenol N-acetylglucosamine transferase | UDP-N-acetyl-alpha-D-glucosamine(2-) + Undecaprenyl-diphospho-N-acetylmuramoyl-L-alanyl-D-glutamyl-meso-2,6-diaminopimeloyl-D-alanyl-D-alanine => proton + Undecaprenyl-diphospho-N-acetylmuramoyl-(N-acetylglucosamine)-L-ala-D-glu-meso-2,6-diaminopimeloyl-D-ala-D-ala + UDP | cytosol | 2.4.1.227 | g.24465.CDS.297 | -
GLNSP3: glutamine synthetase (uaagmda) | ATP + Ammonium + Undecaprenyl-diphospho-N-acetylmuramoyl-(N-acetylglucosamine)-L-ala-D-glu-meso-2,6-diaminopimeloyl-D-ala-D-ala => ADP + proton + hydrogenphosphate + Undecaprenyl-diphospho-N-acetylmuramoyl-(N-acetylglucosamine)-L-alanyl-D-glutaminyl-meso-2,6-diaminopimeloyl-D-alanyl-D-alanine | cytosol | 6.3.1.2 | g.24465.CDS.928 | -
PEPGLY: Peptidoglycan subunit synthesis | Peptidoglycan polymer (n-1 subunits) + proton + Undecaprenyl-diphospho-N-acetylmuramoyl-(N-acetylglucosamine)-L-ala-D-glu-meso-2,6-diaminopimeloyl-D-ala-D-ala => Peptidoglycan polymer (n subunits) + carbon dioxide + Undecaprenyl diphosphate | cytosol | - | g.24465.CDS.932 or g.24465.CDS.765 | -
UDCPDP: undecaprenyl-diphosphatase | Water + Undecaprenyl diphosphate => proton + hydrogenphosphate + Undecaprenyl phosphate | cytosol | - | g.24465.CDS.1832 | -
TECAGE: Teichoic acid glucose substituted export | Peptidoglycan polymer (n-1 subunits) + Prenol-45n teichoic acid-glucose substituted <=> glycerol teichoic acid (n=45), linked, glucose substituted + Undecaprenyl phosphate | cytosol | - | unknown gene | -
TECAUE: Teichoic acid unsubstituted export | Peptidoglycan polymer (n-1 subunits) + Prenol-45n teichoic acid <=> glycerol teichoic acid (n=45), linked, unsubstituted + Undecaprenyl phosphate | cytosol | - | unknown gene | -
PGPGT: Polyglycerol-phosphate alpha-glucosyltransferase | Prenol-45n teichoic acid + 45 UDPglucose <=> 45 proton + Prenol-45n teichoic acid-glucose substituted + 45 UDP | cytosol | - | g.24465.CDS.372 or g.24465.CDS.935 | -
ETHAAL: Ethanolamine ammonia-lyase | Ethanolamine => acetaldehyde + Ammonium | cytosol | 4.3.1.7 | g.24465.CDS.46 | -
G1PACT: glucosamine-1-phosphate N-acetyltransferase | Acetyl-CoA + D-Glucosamine 1-phosphate => N-Acetyl-D-glucosamine 1-phosphate + Coenzyme A + proton | cytosol | 2.3.1.157, 2.3.1.4 | 1130798.3.peg.280 | -
GLNSP1: glutamine synthetase (uaaAgld) | ATP + Ammonium + Undecaprenyl-diphospho-N-acetylmuramoyl-(N-acetylglucosamine)-L-alanyl-D-glutamyl-L-lysyl-D-alanyl-D-alanine => ADP + proton + hydrogenphosphate + Undecaprenyl-diphospho-N-acetylmuramoyl-(N-acetylglucosamine)-L-alanyl-D-glutaminyl-L-lysyl-D-alanyl-D-alanine | cytosol | 6.3.1.2 | g.24465.CDS.928 | -
HDG3PACT: Hexadecanoyl(palmitoyl)-glycerol-3-phosphate O-acyltransferase | Glycerol 3-phosphate + fa6coa,Iso-C16:0 CoA Isohexadecanoyl-CoA <=> 1-hexadecanoyl-sn-glycerol 3-phosphate + Coenzyme A | cytosol | - | g.24465.CDS.825 and g.24465.CDS.895 | -
IHDUDPMG: isoheptadecanoyl-UDP-glucosyltransferase (monoglucosyl) | 1,2-Diisoheptadecanoyl-sn-glycerol + UDPglucose <=> proton + Monoglucosyl-1,2 diisoheptadecanoylglycerol + UDP | cytosol | - | unknown gene | -
IHDUDPG: isoheptadecanoyl-UDP-glucosyltransferase (diglucosyl) | Monoglucosyl-1,2 diisoheptadecanoylglycerol + UDPglucose <=> Diglucosyl-1,2 diisoheptadecanoylglycerol + proton + UDP | cytosol | - | unknown gene | -
TECA1SI17: isoheptadecanoyl-lipoteichoic acid synthesis (n=24), linked, unsubstituted | 24 CDPglycerol + Diglucosyl-1,2 diisoheptadecanoylglycerol <=> 24 CMP + 24 proton + Isoheptadecanoyllipoteichoic acid (n=24), linked, unsubstituted | cytosol | - | unknown gene | -
TECA2SI17: Isoheptadecanoyl-lipoteichoic acid synthesis n=24 linked glucose substituted | Isoheptadecanoyllipoteichoic acid (n=24), linked, unsubstituted + 24 UDPglucose <=> 24 proton + Isoheptadecanoyllipoteichoic acid (n=24), linked, glucose substituted + 24 UDP | cytosol | - | g.24465.CDS.372 or g.24465.CDS.935 | -
TECA3SI17: Isoheptadecanoyl-lipoteichoic acid synthesis n=24 unlinked D-alanine substituted | 24 D-alanine + 24 ATP + Isoheptadecanoyllipoteichoic acid (n=24), linked, unsubstituted => 24 AMP + 24 Water + Isoheptadecanoyllipoteichoic acid (n=24), linked, D-alanine substituted + 24 Diphosphate | cytosol | - | g.24465.CDS.80 | -
TECA5SI17: isoheptadecanoyl-lipoteichoic acid synthesis (n=24), linked, N-acetylglucosamine substituted | Isoheptadecanoyllipoteichoic acid (n=24), linked, unsubstituted + 24 UDP-N-acetyl-alpha-D-glucosamine(2-) <=> 24 proton + Isoheptadecanoyllipoteichoic acid (n=24), linked, N-acetyl-D-glucosamine + 24 UDP | cytosol | - | unknown gene | -
PGAMT: phosphoglucosamine mutase | D-Glucosamine 1-phosphate <=> D-Glucosamine 6-phosphate | cytosol | 5.4.2.10 | 1130798.3.peg.1238 or 1130798.3.peg.1276 | -
SGAT: Stearoyl-glycerol-3-phosphate O-acyltransferase | Glycerol 3-phosphate + Stearoyl-CoA (n-C18:0CoA) => 1-octadecanoyl-sn-glycerol 3-phosphate + Coenzyme A | cytosol | - | g.24465.CDS.895 and g.24465.CDS.825 | -
SUDPMGT: Stearoyl-UDP-glucosyltransferase monoglucosyl | 1,2-Diacyl-sn-glycerol (dioctadecanoyl, n-C18:0) + UDPglucose => proton + Monoglucosyl-1,2 distearoylglycerol + UDP | cytosol | - | unknown gene | -
SUDPDGT: Stearoyl-UDP-glucosyltransferase diglucosyl | Monoglucosyl-1,2 distearoylglycerol + UDPglucose => Diglucosyl-1,2 distearoylglycerol + proton + UDP | cytosol | - | unknown gene | -
TECA1S180: stearoyl-lipoteichoic acid synthesis (n=24), linked, unsubstituted | 24 CDPglycerol + Diglucosyl-1,2 distearoylglycerol <=> 24 CMP + 24 proton + Stearoyllipoteichoic acid (n=24), linked, unsubstituted | cytosol | - | unknown gene | -
TECA2S180: Stearoyl-lipoteichoic acsd synthesis n=24 linked glucose substituted | Stearoyllipoteichoic acid (n=24), linked, unsubstituted + 24 UDPglucose <=> 24 proton + Stearoyllipoteichoic acid (n=24), linked, glucose substituted + 24 UDP | cytosol | - | g.24465.CDS.372 or g.24465.CDS.935 | -
TECA3S180: Stearoyl-lipoteichoic acid synthesis n=24 unlinked D-alanine substituted | 24 D-alanine + 24 ATP + Stearoyllipoteichoic acid (n=24), linked, unsubstituted => 24 AMP + 24 Water + 24 Diphosphate + Stearoyllipoteichoic acid (n=24), linked, D-alanine substituted | cytosol | - | g.24465.CDS.80 | -
TECA5S180: stearoyl-lipoteichoic acid synthesis (n=24), linked, N-acetylglucosamine substituted | Stearoyllipoteichoic acid (n=24), linked, unsubstituted + 24 UDP-N-acetyl-alpha-D-glucosamine(2-) <=> 24 proton + Stearoyllipoteichoic acid (n=24), linked, N-acetyl-D-glucosamine + 24 UDP | cytosol | - | unknown gene | -
TDG3PACT: Tetradecanoyl-CoA(myristoyl)-glycerol-3-phosphate O-acyltransferase | Glycerol 3-phosphate + Tetradecanoyl-CoA (n-C14:0CoA) <=> 1-tetradecanoyl-sn-glycerol 3-phosphate + Coenzyme A | cytosol | - | g.24465.CDS.895 and g.24465.CDS.825 | -
TDPDRE: DTDP-4-Dehydrorhamnose 3, 5-Epimerase | dTDP-4-dehydro-6-deoxy-alpha-D-glucose(2-) => dTDP-4-dehydro-6-deoxy-L-mannose(2-) | cytosol | 5.1.3.13 | g.24465.CDS.180 | -
TECA1SAI17: anteisoheptadecanoyl-lipoteichoic acid synthesis (n=24), linked, unsubstituted | 24 CDPglycerol + Diglucosyl-1,2 dianteisoheptadecanoylglycerol <=> Anteisoheptadecanoyllipoteichoic acid (n=24), linked, unsubstituted + 24 CMP + 24 proton | cytosol | - | unknown gene | -
TECA2SAI17: Anteisoheptadecanoyl-lipoteichoic acid synthesis n=24 linked glucose substituted | Anteisoheptadecanoyllipoteichoic acid (n=24), linked, unsubstituted + 24 UDPglucose <=> Anteisoheptadecanoyllipoteichoic acid (n=24), linked, glucose substituted + 24 proton + 24 UDP | cytosol | - | g.24465.CDS.372 or g.24465.CDS.935 | -
TECA3SAI17: Anteisoheptadecanoyl-lipoteichoic acid synthesis n=24 unlinked D-alanine substituted | Anteisoheptadecanoyllipoteichoic acid (n=24), linked, unsubstituted + 24 D-alanine + 24 ATP => Anteisoheptadecanoyllipoteichoic acid (n=24), linked, D-alanine substituted + 24 AMP + 24 Water + 24 Diphosphate | cytosol | - | g.24465.CDS.80 | -
TECA5SAI17: anteisoheptadecanoyl-lipoteichoic acid synthesis (n=24), linked, N-acetylglucosamine substituted | Anteisoheptadecanoyllipoteichoic acid (n=24), linked, unsubstituted + 24 UDP-N-acetyl-alpha-D-glucosamine(2-) <=> Anteisoheptadecanoyllipoteichoic acid (n=24), linked, N-acetyl-D-glucosamine + 24 proton + 24 UDP | cytosol | - | unknown gene | -
TECA2S140: Myristoyl-lipoteichoic acid synthesis n=24 linked glucose substituted | Myristoyllipoteichoic acid (n=24), linked, unsubstituted + 24 UDPglucose <=> 24 proton + Myristoyllipoteichoic acid (n=24), linked, glucose substituted + 24 UDP | cytosol | - | g.24465.CDS.372 or g.24465.CDS.935 | -
TECA2S160: Palmitoyl-lipoteichoic acid synthesis n=24 linked glucose substituted | Palmitoyllipoteichoic acid (n=24), linked, unsubstituted + 24 UDPglucose <=> 24 proton + Palmitoyllipoteichoic acid (n=24), linked, glucose substituted + 24 UDP | cytosol | - | g.24465.CDS.372 or g.24465.CDS.935 | -
TECA2SAI15: Anteisopentadecanoyl-lipoteichoic acid synthesis n=24 linked glucose substituted | Anteisopentadecanoyllipoteichoic acid (n=24), linked, unsubstituted + 24 UDPglucose <=> Anteisopentadecanoyllipoteichoic acid (n=24), linked, glucose substituted + 24 proton + 24 UDP | cytosol | - | g.24465.CDS.372 or g.24465.CDS.935 | -
TECA2SI14: Isotetradecanoyl-lipoteichoic acid synthesis n=24 linked glucose substituted | Isotetradecanoyllipoteichoic acid (n=24), linked, unsubstituted + 24 UDPglucose <=> 24 proton + Isotetradecanoyllipoteichoic acid (n=24), linked, glucose substituted + 24 UDP | cytosol | - | g.24465.CDS.935 or g.24465.CDS.372 | -
TECA2SI15: Isopentadecanoyl-lipoteichoic acid synthesis n=24 linked glucose substituted | Isopentadecanoyllipoteichoic acid (n=24), linked, unsubstituted + 24 UDPglucose <=> 24 proton + Isopentadecanoyllipoteichoic acid (n=24), linked, glucose substituted + 24 UDP | cytosol | - | g.24465.CDS.372 or g.24465.CDS.935 | -
TECA2SI16: Isohexadecanoyl-lipoteichoic acid synthesis n=24 linked glucose substituted | Isohexadecanoyllipoteichoic acid (n=24), linked, unsubstituted + 24 UDPglucose <=> 24 proton + Isohexadecanoyllipoteichoic acid (n=24), linked, glucose substituted + 24 UDP | cytosol | - | g.24465.CDS.935 or g.24465.CDS.372 | -
TECA3S140: Myristoyl-lipoteichoic acid synthesis n=24 unlinked D-alanine substituted | 24 D-alanine + 24 ATP + Myristoyllipoteichoic acid (n=24), linked, unsubstituted => 24 AMP + 24 Water + Myristoyllipoteichoic acid (n=24), linked, D-alanine substituted + 24 Diphosphate | cytosol | - | g.24465.CDS.80 | -
TECA3S160: Palmitoyl-lipoteichoic acid synthesis n=24 unlinked D-alanine substituted | 24 D-alanine + 24 ATP + Palmitoyllipoteichoic acid (n=24), linked, unsubstituted => 24 AMP + 24 Water + Palmitoyllipoteichoic acid (n=24), linked, D-alanine substituted + 24 Diphosphate | cytosol | - | g.24465.CDS.80 | -
TECA3SAI15: Anteisopentadecanoyl-lipoteichoic acid synthesis n=24 unlinked D-alanine substituted | Anteisopentadecanoyllipoteichoic acid (n=24), linked, unsubstituted + 24 D-alanine + 24 ATP => Anteisopentadecanoyllipoteichoic acid (n=24), linked, D-alanine substituted + 24 AMP + 24 Water + 24 Diphosphate | cytosol | - | g.24465.CDS.80 | -
TECA3SI14: Isotetradecanoyl-lipoteichoic acid synthesis n=24 unlinked D-alanine substituted | 24 D-alanine + 24 ATP + Isotetradecanoyllipoteichoic acid (n=24), linked, unsubstituted => 24 AMP + 24 Water + Isotetradecanoyllipoteichoic acid (n=24), linked, D-alanine substituted + 24 Diphosphate | cytosol | - | g.24465.CDS.80 | -
TECA3SI15: Isopentadecanoyl-lipoteichoic acid synthesis n=24 unlinked D-alanine substituted | 24 D-alanine + 24 ATP + Isopentadecanoyllipoteichoic acid (n=24), linked, unsubstituted => 24 AMP + 24 Water + Isopentadecanoyllipoteichoic acid (n=24), linked, D-alanine substituted + 24 Diphosphate | cytosol | - | g.24465.CDS.80 | -
TECA3SI16: Isohexadecanoyl-lipoteichoic acid synthesis n=24 unlinked D-alanine substituted | 24 D-alanine + 24 ATP + Isohexadecanoyllipoteichoic acid (n=24), linked, unsubstituted => 24 AMP + 24 Water + Isohexadecanoyllipoteichoic acid (n=24), linked, D-alanine substituted + 24 Diphosphate | cytosol | - | g.24465.CDS.80 | -
UAPGR: UDP-N-acetylenolpyruvoylglucosamine reductase | proton + Nicotinamide adenine dinucleotide phosphate - reduced + UDP-N-acetyl-3-O-(1-carboxyvinyl)-D-glucosamine => Nicotinamide adenine dinucleotide phosphate + UDP-N-acetylmuramate | cytosol | 1.3.1.98 | g.24465.CDS.1339 | -
UAMAS: UDP-N-acetylmuramoyl-L-alanine synthetase | L-alanine + ATP + UDP-N-acetylmuramate => ADP + proton + hydrogenphosphate + UDP-N-acetylmuramoyl-L-alanine | cytosol | 6.3.2.8 | g.24465.CDS.714 | -
UAMAGS: UDP-N-acetylmuramoyl-L-alanyl-D-glutamate synthetase | ATP + D-Glutamate + UDP-N-acetylmuramoyl-L-alanine => ADP + proton + hydrogenphosphate + UDP-N-acetylmuramoyl-L-alanyl-D-glutamate | cytosol | 6.3.2.9 | g.24465.CDS.416 | -
UAAGDS: UDP-N-acetylmuramoyl-L-alanyl-D-glutamyl-meso-2,6-diaminopimelate synthetase | meso-2,6-Diaminoheptanedioate + ATP + UDP-N-acetylmuramoyl-L-alanyl-D-glutamate => ADP + proton + hydrogenphosphate + UDP-N-acetylmuramoyl-L-alanyl-D-gamma-glutamyl-meso-2,6-diaminopimelate | cytosol | 6.3.2.13 | unknown gene | -
UGMDDS: UDP-N-acetylmuramoyl-L-alanyl-D-glutamyl-meso-2,6-diaminopimeloyl-D-alanyl-D-alanine synthetase | D-Alanyl-D-alanine + ATP + UDP-N-acetylmuramoyl-L-alanyl-D-gamma-glutamyl-meso-2,6-diaminopimelate => ADP + proton + hydrogenphosphate + UDP-N-acetylmuramoyl-L-alanyl-D-glutamyl-meso-2,6-diaminopimeloyl-D-alanyl-D-alanine | cytosol | 6.3.2.10 | g.24465.CDS.741 | -
UDCPDPS: Undecaprenyl diphosphate synthase | Farnesyl diphosphate + 8 Isopentenyl diphosphate => 8 Diphosphate + Undecaprenyl diphosphate | cytosol | 2.5.1, 2.5.1.31, 2.5.1. | g.24465.CDS.212 | -